# ABC transporters - Burkholderia mallei NCTC 10229
KEGG pathway bml02010
Organism: Burkholderia mallei NCTC 10229 (Prokaryotes > Bacteria > Betaproteobacteria > Burkholderia)
Derived from the reference map by orthology, which does not show that the pathway is active here.
Class: Environmental Information Processing > Membrane transport

[Interactions and regulation (reference wiring, genes placed by orthology)]
- Sulfate/Thiosulfate is linked to the complex of cysA + cysW + cysT (relation type not given).
- Orthophosphate is linked to the complex of pstB + pstA + pstC + pstS (relation type not given).
- L-Lysine/L-Arginine/L-Ornithine is linked to the complex of BMA10229_A1569 [argT]/BMA10229_A2873 [argT]/BMA10229_2107 [argT] + hisQ-2/hisQ-1 + hisM-2/hisM/BMA10229_A2861 [hisM] + hisP/BMA10229_A3015 [hisP]/BMA10229_A2862 [hisP] (relation type not given).
- L-Glutamine is linked to the complex of glnQ + glnP + glnH (relation type not given).
- Orthophosphoric monoester is linked to the complex of phnC + phnE (relation type not given).
- L-Histidine is linked to the complex of hisP/BMA10229_A3015 [hisP]/BMA10229_A2862 [hisP] + hisQ-2/hisQ-1 + hisM-2/hisM/BMA10229_A2861 [hisM] + hisJ (relation type not given).
- Capsular polysaccharide is linked to the complex of BMA10229_A1076 [kpsM] + BMA10229_A1075 [kpsT] + BMA10229_A1077 [kpsE] (relation type not given).
- Lipopolysaccharide is linked to the complex of BMA10229_A2758 [wzt] + BMA10229_A2757 [wzm] (relation type not given).
- Taurine is linked to the complex of tauB + tauC + tauA (relation type not given).
- Alkanesulfonate is linked to the complex of ssuB/BMA10229_A0341 [ssuB]/BMA10229_A1854 [ssuB] + ssuC/BMA10229_A0340 [ssuC]/BMA10229_A1853 [ssuC] + BMA10229_0556 [ssuA]/BMA10229_A1855 [ssuA]/BMA10229_A0343 [ssuA] (relation type not given).
- L-Glutamate/L-Aspartate is linked to the complex of gltL + gltJ + gltK (relation type not given).
- Lipo-oligosaccharide is linked to the complex of nodI + nodJ (relation type not given).
- Fe3+ is linked to the complex of BMA10229_0111 [afuC]/BMA10229_A0690 [afuC] + BMA10229_A0689 [afuB] + BMA10229_0113 [afuA]/BMA10229_A0688 [afuA] (relation type not given).
- Molybdate is linked to the complex of modC + modB + modA/BMA10229_A2708 [modA] (relation type not given).
- L-Cystine is linked to the complex of BMA10229_A2609 [tcyC] + BMA10229_A2610 [tcyB]/BMA10229_A0396 [tcyB] + BMA10229_A2611 [tcyA]/BMA10229_A0395 [tcyA] (relation type not given).
- Lipoprotein is linked to the complex of BMA10229_A3118 [lolD] + BMA10229_A3117 [lolC_E_F] (relation type not given).
- Putrescine is linked to the complex of potI + potG + potF + potH (relation type not given).
- 2-Aminoethylphosphonate is linked to the complex of phnV + phnT + phnS + phnU (relation type not given).
- Lipopolysaccharide is linked to the complex of BMA10229_A1515 [lptB] + BMA10229_A2944 [lptG] + BMA10229_A2945 [lptF] (relation type not given).
- Maltose/Maltodextrin is linked to BMA10229_A2470 [malK]/BMA10229_A2618 [msmX]/BMA10229_0350 [msmX] (relation type not given).
- Betaine/Choline/L-Proline is linked to the complex of proV + proW + proX group (proX, BMA10229_0992 [proX], BMA10229_0987 [proX], BMA10229_0997 [proX]) (relation type not given).
- Betaine/Choline/L-Proline is linked to the complex of BMA10229_A0239 [opuA] + BMA10229_A0240 [opuBD]/BMA10229_A0238 [opuBD] + BMA10229_A0237 [opuC] (relation type not given).
- Galactose oligosaccharide/Cyclomaltodextrin/Maltodextrin is linked to BMA10229_A2470 [malK]/BMA10229_A2618 [msmX]/BMA10229_0350 [msmX] (relation type not given).
- L-Valine/L-Leucine/L-Isoleucine is linked to the complex of BMA10229_A0882 [livF] group (BMA10229_A0882 [livF], BMA10229_A1600 [livF], BMA10229_A1608 [livF], BMA10229_A0440 [livF]) + BMA10229_A0441 [livG] group (BMA10229_A0441 [livG], BMA10229_A1601 [livG], BMA10229_A1841 [livG], BMA10229_A1609 [livG], BMA10229_A0883 [livG]) + BMA10229_A0884 [livM]/BMA10229_A1605 [livM] + BMA10229_A0442 [livH] group (BMA10229_A0442 [livH], BMA10229_A1602 [livH], BMA10229_A1839 [livH], BMA10229_A1606 [livH]) + BMA10229_A1639 [livK] group (BMA10229_A1639 [livK], BMA10229_0805 [livK], BMA10229_A0744 [livK], BMA10229_A1838 [livK], BMA10229_A1575 [livK], BMA10229_A1603 [livK], BMA10229_A0253 [livK]) (relation type not given).
- Melibiose/Raffinose/Isomaltotriose is linked to BMA10229_A2618 [msmX]/BMA10229_0350 [msmX] (relation type not given).
- Mannitol/D-Sorbitol is linked to the complex of BMA10229_A2470 [malK]/BMA10229_A2618 [msmX]/BMA10229_0350 [msmX] + BMA10229_A2467 [smoG] + BMA10229_A2466 [smoF] + BMA10229_A2465 [smoE] (relation type not given).
- D-Methionine is linked to the complex of metN/BMA10229_2172 [metN] + metI/BMA10229_2173 [metI] + metQ-2 group (metQ-2, metQ-1, BMA10229_2101 [metQ], BMA10229_2170 [metQ]) (relation type not given).
- Urea is linked to the complex of urtE + urtD + urtC + urtB + urtA (relation type not given).
- Sucrose/Maltose/alpha,alpha-Trehalose is linked to BMA10229_A2618 [msmX]/BMA10229_0350 [msmX] (relation type not given).
- Oligopeptide is linked to the complex of oppF + oppD + oppC + oppB + oppA (relation type not given).
- Dipeptide/Heme/5-Aminolevulinate is linked to the complex of dppF + dppD + dppB + dppA/BMA10229_A2005 [dppA] (relation type not given).
- alpha,alpha-Trehalose/Maltose is linked to BMA10229_A2470 [malK] (relation type not given).
- Glutathione is linked to the complex of BMA10229_0237 [gsiA] + BMA10229_0241 [gsiD] + BMA10229_0240 [gsiC] + BMA10229_0238 [gsiB] (relation type not given).
- Cellobiose is linked to BMA10229_A2618 [msmX]/BMA10229_0350 [msmX] (relation type not given).
- alpha-1,5-L-Arabinobiose/alpha-1,5-L-Arabinotriose/alpha-1,5-L-Arabinotetraose is linked to BMA10229_A2618 [msmX]/BMA10229_0350 [msmX] (relation type not given).
- Chitobiose is linked to BMA10229_A2618 [msmX]/BMA10229_0350 [msmX] (relation type not given).
- Phospholipid is linked to the complex of BMA10229_A1777 [mlaF]/BMA10229_A1362 [mlaF] + BMA10229_A1361 [mlaE]/BMA10229_A1778 [mlaE] + BMA10229_A1781 [mlaC]/BMA10229_1381 [mlaC] + BMA10229_A1363 [mlaD]/BMA10229_A1779 [mlaD] + BMA10229_A1782 [mlaB] (relation type not given).
- Fe(III)hydroxamate is linked to the complex of BMA10229_A0291 [fhuD] + BMA10229_A0293 [fhuB] + BMA10229_A0294 [fhuC] (relation type not given).
- D-Glucose/D-Mannose is linked to the complex of BMA10229_A2618 [msmX]/BMA10229_0350 [msmX] + BMA10229_A2617 [gtsC] + BMA10229_A2616 [gtsB] + malE (relation type not given).
- L-Arabinose is linked to the complex of araG + araH + araF (relation type not given).
- AI-2/D-Ribose/D-Xylose is linked to the complex of rbsA/BMA10229_0415 [rbsA] + rbsC/BMA10229_0417 [rbsC] + rbsB/BMA10229_0414 [rbsB]/BMA10229_0829 [rbsB] (relation type not given).
- Xylitol is linked to the complex of BMA10229_1102 [xltA] + BMA10229_1101 [xltB] + BMA10229_1100 [xltC] (relation type not given).
- sn-Glycerol 3-phosphate is linked to the complex of ugpC + ugpE + ugpA + ugpB (relation type not given).

[Genes]
- sbp (BMA10229_A0354): sulfate/thiosulfate ABC transporter, sulfate-binding protein [K23163]
- cysT (BMA10229_A0353): sulfate/thiosulfate ABC transporter, permease protein CysT [K02046]
- cysW (BMA10229_A0352): sulfate/thiosulfate ABC transporter, permease protein CysW [K02047]
- cysA (BMA10229_A0351): sulfate/thiosulfate ABC transporter, ATP-binding protein [K02045; EC 7.3.2.3]
- tauA (BMA10229_2015): taurine ABC transporter, periplasmic taurine-binding protein [K15551]
- tauC (BMA10229_2017): taurine ABC transporter, permease protein [K15552]
- tauB (BMA10229_2016): taurine ABC transporter, ATP-binding protein [K10831; EC 7.6.2.7]
- BMA10229_0556: aliphatic compound ABC transporter, periplasmic substrate-binding protein [K15553]
- BMA10229_A1855: conserved hypothetical protein [K15553]
- BMA10229_A0343: ABC transporter, substrate-binding protein [K15553]
- ssuC (BMA10229_A0381): aliphatic sulfonate ABC transporter, permease protein [K15554]
- BMA10229_A0340: permease [K15554]
- BMA10229_A1853: ABC transporter, permease protein [K15554]
- ssuB (BMA10229_A0380): aliphatic sulfonate ABC transporter, ATP-binding protein [K15555; EC 7.6.2.14]
- BMA10229_A0341: ABC-type nitrate/sulfonate/bicarbonate transport system ATPase component [K15555; EC 7.6.2.14]
- BMA10229_A1854: ABC transporter, ATP-binding protein [K15555; EC 7.6.2.14]
- modA (BMA10229_1673): molybdenum ABC transporter, periplasmic molybdate-binding protein [K02020]
- BMA10229_A2708: conserved hypothetical protein [K02020]
- modB (BMA10229_1672): molybdenum ABC transporter, permease protein [K02018]
- modC (BMA10229_1671): molybdate ABC transporter, ATP-binding protein [K02017; EC 7.3.2.5]
- BMA10229_0113: ABC transporter, periplasmic substrate-binding protein [K02012]
- BMA10229_A0688: ferric iron uptake ABC transporter (FeT) family, periplasmic iron-binding protein [K02012]
- BMA10229_A0689: ferric iron uptake ABC transporter (FeT) family, permease protein [K02011]
- BMA10229_0111: ABC transporter, ATP-binding protein [K02010; EC 7.2.2.7]
- BMA10229_A0690: ferric iron uptake ABC transporter (FeT) family, ATP-binding protein [K02010; EC 7.2.2.7]
- potF (BMA10229_A0107): putrescine ABC transporter, periplasmic putrescine-binding protein [K11073]
- potI (BMA10229_A0110): putrescine ABC transporter, permease protein PotI [K11074]
- potH (BMA10229_A0109): putrescine ABC transporter, permease protein PotH [K11075]
- potG (BMA10229_A0108): putrescine ABC transporter, ATP-binding protein [K11076; EC 7.6.2.16]
- phnS (BMA10229_2210): 2-aminoethylphosphonate ABC transporter, periplasmic 2-aminoethylphosphonate-binding protein [K11081]
- phnV (BMA10229_2213): 2-aminoethylphosphonate ABC transporter, permease protein [K11082]
- phnU (BMA10229_2212): 2-aminoethylphosphonate ABC transporter, permease protein [K11083]
- phnT (BMA10229_2211): 2-aminoethylphosphonate ABC transporter, ATP-binding protein [K11084]
- proX (BMA10229_0899): glycine betaine/L-proline ABC transporter, periplasmic glycine betaine/L-proline-binding protein [K02002]
- BMA10229_0992: ABC transporter, quaternary amine uptake transporter (QAT) family, periplasmic substrate-binding protein [K02002]
- BMA10229_0987: ABC transporter, quaternary amine uptake transporter (QAT) family, periplasmic substrate-binding protein [K02002]
- BMA10229_0997: ABC transporter, quaternary amine uptake transporter (QAT) family, periplasmic substrate-binding protein [K02002]
- proW (BMA10229_0902): glycine betaine/L-proline ABC transporter, permease protein [K02001]
- proV (BMA10229_0903): glycine betaine/L-proline ABC transporter, ATP-binding protein [K02000; EC 7.6.2.9]
- BMA10229_A0237: amine ABC transporter, periplasmic amine-binding protein [K05845]
- BMA10229_A0240: amine ABC transporter, permease protein [K05846]
- BMA10229_A0238: amine ABC transporter, permease protein [K05846]
- BMA10229_A0239: amine ABC transporter, ATP-binding protein [K05847; EC 7.6.2.9]
- BMA10229_A2470: ABC transporter, carbohydrate uptake transporter-1 (CUT1) family, ATP-binding protein [K10111; EC 7.5.2.-]
- BMA10229_A2618: ABC transporter, carbohydrate uptake transporter-1 (CUT1) family, ATP-binding protein [K10112; EC 7.5.2.-]
- BMA10229_0350: putative sugar ABC transporter, ATP-binding protein [K10112; EC 7.5.2.-]
- BMA10229_A2465: putative sorbitol/mannitol ABC transporter, periplasmic sorbitol/mannitol-binding protein [K10227]
- BMA10229_A2466: putative sorbitol/mannitol ABC transporter, permease protein [K10228]
- BMA10229_A2467: putative sorbitol/mannitol ABC transporter, permease protein [K10229]
- BMA10229_A1781: conserved hypothetical protein [K07323]
- BMA10229_1381: conserved hypothetical protein [K07323]
- BMA10229_A1363: ABC transporter, periplasmic substrate-binding protein [K02067]
- BMA10229_A1779: ABC transporter, periplasmic substrate-binding protein [K02067]
- BMA10229_A1361: ABC transporter, permease protein [K02066]
- BMA10229_A1778: ABC transporter, permease protein [K02066]
- BMA10229_A1782: conserved hypothetical protein [K07122]
- BMA10229_A1777: ABC transporter, ATP-binding protein [K02065]
- BMA10229_A1362: ABC transporter, ATP-binding protein [K02065]
- malE (BMA10229_A2615): ABC transporter, carbohydrate uptake transporter-1 (CUT1) family, periplasmic carbohydrate-binding protein [K17315]
- BMA10229_A2616: carbohydrate uptake ABC transporter, CUT1 family, permease protein [K17316]
- BMA10229_A2617: ABC transporter, carbohydrate uptake transporter-1 (CUT1) family, permease protein [K17317]
- rbsB (BMA10229_A0304): ribose ABC transporter, periplasmic ribose-binding protein [K10439]
- BMA10229_0414: ribose ABC transporter, periplasmic ribose-binding protein, putative [K10439]
- BMA10229_0829: ABC transporter, carbohydrate uptake transporter-2 (CUT2) family, periplasmic sugar-binding protein [K10439]
- rbsC (BMA10229_A0302): ABC transporter, carbohydrate uptake transporter-2 (CUT2) family, permease protein [K10440]
- BMA10229_0417: ABC transporter, carbohydrate uptake transporter-2 (CUT2) family, permease protein [K10440]
- rbsA (BMA10229_A0303): ABC transporter, carbohydrate uptake transporter-2 (CUT2) family, ATP-binding protein [K10441; EC 7.5.2.7]
- BMA10229_0415: ribose transport ATP-binding protein rbsA [K10441; EC 7.5.2.7]
- araF (BMA10229_A1266): L-arabinose ABC transporter, periplasmic L-arabinose-binding protein [K10537]
- araH (BMA10229_A1264): L-arabinose transport system permease protein AraH [K10538]
- araG (BMA10229_A1265): L-arabinose ABC transporter, ATP-binding protein [K10539; EC 7.5.2.12]
- BMA10229_1100: ABC transporter, carbohydrate uptake transporter-2 (CUT2) family, periplasmic sugar-binding protein [K17205]
- BMA10229_1101: ABC transporter, carbohydrate uptake transporter-2 (CUT2) family, permease protein [K17206]
- BMA10229_1102: ABC transporter, carbohydrate uptake transporter-2 (CUT2) family, ATP-binding protein [K17207]
- ugpB (BMA10229_A1760): glycerol-3-phosphate ABC transporter, periplasmic glycerol-3-phosphate-binding protein [K05813]
- ugpA (BMA10229_A1761): glycerol-3-phosphate ABC transporter, permease protein [K05814]
- ugpE (BMA10229_A1762): glycerol-3-phosphate ABC transporter, permease protein [K05815]
- ugpC (BMA10229_A1763): glycerol-3-phosphate ABC transporter, ATP-binding protein [K05816; EC 7.6.2.10]
- pstS (BMA10229_A0577): phosphate ABC transporter, periplasmic phosphate-binding protein [K02040]
- pstC (BMA10229_A0576): phosphate ABC transporter, permease protein [K02037]
- pstA (BMA10229_A0575): phosphate ABC transporter, permease protein [K02038]
- pstB (BMA10229_A0574): phosphate ABC transporter, ATP-binding protein [K02036; EC 7.3.2.1]
- phnE (BMA10229_A1187): phosphonate ABC transporter, permease protein [K02042]
- phnC (BMA10229_A1184): phosphonate ABC transporter, ATP-binding protein [K02041; EC 7.3.2.2]
- BMA10229_A1569: lysine-arginine-ornithine-binding periplasmic protein [K10013]
- BMA10229_A2873: amino acid ABC transporter, periplasmic amino acid-binding protein [K10013]
- BMA10229_2107: amino acid ABC transporter, periplasmic amino acid-binding protein [K10013]
- hisM-2 (BMA10229_A3016): histidine ABC transporter, permease protein [K10015]
- BMA10229_A2861: putative arginine/ornithine ABC transporter, permease protein [K10015]
- hisM (BMA10229_0482): histidine ABC transporter, permease protein [K10015]
- hisQ-2 (BMA10229_A3017): histidine ABC transporter, permease protein [K10016]
- hisQ-1 (BMA10229_0483): histidine ABC transporter, permease protein [K10016]
- BMA10229_A3015: amino acid ABC transporter, ATP-binding protein [K10017; EC 7.4.2.1]
- hisP (BMA10229_0481): histidine ABC transporter, ATP-binding protein [K10017; EC 7.4.2.1]
- BMA10229_A2862: putative arginine/ornithine ABC transporter, ATP-binding protein [K10017; EC 7.4.2.1]
- hisJ (BMA10229_A3018): histidine ABC transporter, periplasmic histidine-binding protein [K10014]
- glnH (BMA10229_1405): glutamine ABC transporter, periplasmic glutamine-binding protein [K10036]
- glnP (BMA10229_1404): glutamine ABC transporter, permease protein [K10037]
- glnQ (BMA10229_1403): glutamine ABC transporter, ATP-binding protein [K10038; EC 7.4.2.1]
- gltK (BMA10229_A1209): glutamate/aspartate ABC transporter, permease protein GltK [K10002]
- gltJ (BMA10229_A1210): glutamate/aspartate ABC transporter, permease protein GltJ [K10003]
- gltL (BMA10229_A1208): glutamate/aspartate ABC transporter, ATP-binding protein [K10004; EC 7.4.2.1]
- BMA10229_A2611: polar amino acid uptake ABC transporter, PAAT family, periplasmic amino acid-binding protein [K02424]
- BMA10229_A0395: cystine ABC transporter, periplasmic cystine-binding protein [K02424]
- BMA10229_A2610: polar amino acid uptake ABC transporter, PAAT family, permease protein [K10009]
- BMA10229_A0396: cystine ABC transporter, permease protein [K10009]
- BMA10229_A2609: polar amino acid uptake ABC transporter, PAAT family, ATP-binding protein [K10010; EC 7.4.2.1]
- BMA10229_A1639: putative amino acid ABC transporter, periplasmic amino acid-binding protein [K01999]
- BMA10229_0805: putative amino acid ABC transporter, periplasmic amino acid-binding protein [K01999]
- BMA10229_A0744: putative amino acid-binding protein [K01999]
- BMA10229_A1838: putative branched-chain amino acid ABC transporter, periplasmic amino acid-binding protein [K01999]
- BMA10229_A1575: putative amino acid ABC transporter, periplasmic amino acid-binding protein [K01999]
- BMA10229_A1603: putative amino acid uptake ABC transporter, periplasmic amino acid-binding protein [K01999]
- BMA10229_A0253: putative amino acid ABC transporter, periplasmic amino acid-binding protein [K01999]
- BMA10229_A0442: putative branched-chain amino acid ABC transporter, permease protein [K01997]
- BMA10229_A1602: putative amino acid uptake ABC transporter, permease protein [K01997]
- BMA10229_A1839: putative branched-chain amino acid ABC transporter, permease protein [K01997]
- BMA10229_A1606: putative amino acid uptake ABC transporter, permease protein [K01997]
- BMA10229_A0884: ABC transporter, hydrophobic amino acid uptake transporter (HAAT) family, permease protein [K01998]
- BMA10229_A0441: putative branched-chain amino acid ABC transporter, permease/ATP binding protein [K01995]
- BMA10229_A1605: putative amino acid uptake ABC transporter, permease protein [K01998]
- BMA10229_A1601: ABC transporter, hydrophobic amino acid uptake transporter (HAAT) family, ATP-binding/permease protein [K01995]
- BMA10229_A1841: branched-chain amino acid ABC transporter, ATP-binding protein [K01995]
- BMA10229_A1609: ABC transporter, hydrophobic amino acid uptake transporter (HAAT) family, ATP-binding protein [K01995]
- BMA10229_A0883: ABC transporter, hydrophobic amino acid uptake transporter (HAAT) family, ATP-binding protein [K01995]
- BMA10229_A0882: ABC transporter, hydrophobic amino acid uptake transporter (HAAT) family, ATP-binding protein [K01996]
- BMA10229_A1600: ABC transporter, hydrophobic amino acid uptake transporter (HAAT) family, ATP-binding protein [K01996]
- BMA10229_A1608: branched-chain amino acid ABC transporter, ATP-binding protein [K01996]
- BMA10229_A0440: putative branched-chain amino acid ABC transporter, ATP-binding protein [K01996]
- metQ-2 (BMA10229_A1437): D-methionine ABC transporter, periplasmic D-methionine-binding protein [K02073]
- metQ-1 (BMA10229_A0932): D-methionine ABC transporter, periplasmic D-methionine-binding protein [K02073]
- BMA10229_2101: D-methionine-binding lipoprotein metQ [K02073]
- BMA10229_2170: putative D-methionine-binding lipoprotein metQ [K02073]
- metI (BMA10229_A0933): D-methionine ABC transporter, permease protein [K02072]
- BMA10229_2173: ABC transporter, methionine uptake transporter (MUT) family, permease protein [K02072]
- metN (BMA10229_A0934): D-methionine ABC transporter, ATP-binding protein [K02071]
- BMA10229_2172: ABC transporter, methionine uptake transporter (MUT) family, ATP-binding protein [K02071]
- urtA (BMA10229_A2565): urea ABC transporter, urea binding protein [K11959]
- urtB (BMA10229_A2564): urea ABC transporter, permease protein UrtB [K11960]
- urtC (BMA10229_A2563): urea ABC transporter, permease protein UrtC [K11961]
- urtD (BMA10229_A2562): urea ABC transporter, ATP-binding protein UrtD [K11962]
- urtE (BMA10229_A2561): urea ABC transporter, ATP-binding protein UrtE [K11963]
- oppA (BMA10229_1723): oligopeptide ABC transporter, periplasmic oligopeptide-binding protein [K15580]
- oppB (BMA10229_1724): oligopeptide ABC transporter, permease protein OppB [K15581]
- oppC (BMA10229_1725): oligopeptide ABC transporter, permease protein OppC [K15582]
- oppD (BMA10229_1726): oligopeptide ABC transporter, ATP-binding protein OppD [K15583]
- oppF (BMA10229_1727): oligopeptide ABC transporter, ATP-binding protein OppF [K10823]
- dppA (BMA10229_A2121): dipeptide ABC transporter, periplasmic didpeptide-binding protein [K12368]
- BMA10229_A2005: peptide ABC transporter, periplasmic peptide-binding protein [K12368]
- dppB (BMA10229_A2120): dipeptide ABC transporter, permease protein [K12369]
- dppD (BMA10229_A2118): peptide ABC transporter, ATP-binding protein [K12371]
- dppF (BMA10229_A2117): dipeptide ABC transporter, ATP-binding protein [K12372]
- BMA10229_0238: putative glutathione ABC transporter, periplasmic glutathione-binding protein [K13889]
- BMA10229_0240: putative glutathione ABC transporter, permease protein [K13890]
- BMA10229_0241: putative dipeptide ABC transporter, permease protein [K13891]
- BMA10229_0237: putative glutathione ABC transporter, ATP-binding protein [K13892]
- BMA10229_A3204: ABC transporter, periplasmic substrate-binding protein [K13893]
- BMA10229_A3205: ABC transporter, permease protein [K13894]
- BMA10229_A3206: ABC transporter, permease protein [K13895]
- BMA10229_A3207: peptide/opine/nickel uptake ABC transporter, PepT family, ATP-binding protein [K13896]
- BMA10229_A0291: iron compound ABC transporter, periplasmic iron-compound-binding protein [K23227]
- BMA10229_A0293: ABC transporter, iron chelate uptake transporter (FeCT) family, permease protein [K23228]
- BMA10229_A0294: ABC transporter, iron chelate uptake transporter (FeCT) family, ATP-binding protein [K10829; EC 7.2.2.16]
- BMA10229_A1077: capsular polysaccharide export inner-membrane protein, BexC/CtrB/KpsE family [K10107]
- BMA10229_A1076: capsular polysaccharide export inner-membrane protein [K09688]
- BMA10229_A1075: capsular polysaccharide export ABC transporter, ATP-binding protein [K09689; EC 7.6.2.12]
- BMA10229_A2757: putative polysaccharide ABC transporter, permease protein [K09690]
- BMA10229_A2758: polysaccharide ABC transporter, ATP-binding protein [K09691; EC 7.5.2.14]
- nodJ (BMA10229_A0361): ABC transporter, permease NodJ [K09694]
- nodI (BMA10229_A0360): nodulation ABC transporter NodI [K09695]
- BMA10229_A3117: putative lipoprotein releasing system transmembrane protein [K09808]
- BMA10229_A3118: ABC transporter, ATP-binding protein [K09810; EC 7.6.2.-]
- BMA10229_A2945: putative membrane protein [K07091]
- BMA10229_A2944: putative membrane protein [K11720]
- BMA10229_A1515: ABC transporter, ATP-binding protein [K06861; EC 7.5.2.5]
- BMA10229_A0823: ABC transporter, permease/ATP-binding protein [K11085; EC 7.5.2.6]
- BMA10229_A1722: putative toxin secretion ABC transporter, ATP-binding protein [K13409]
- BMA10229_0274: ABC transporter, permease/ATP-binding protein [K13409]
- BMA10229_A2338: ABC transporter, permease/ATP-binding protein [K24821]
- BMA10229_A0289: cyclic peptide ABC transporter, ATP-binding protein [K06160]
- BMA10229_A1771: ABC transporter, ATP-binding protein [K02471]
